Path2Models BMID000000142732: Phosphonate and phosphinate metabolism
Organism: butyrate-producing bacterium SM4/1
2 reactions and 2 genes.
The model assigns no subsystems; reactions are grouped by the KEGG pathway of their KEGG reaction, so a group may be only a fragment of its pathway. Arrows are two-way because the pipeline did not curate directions.

1. (2-Aminoethyl)phosphonate:pyruvate aminotransferase (MNXR8053_i), EC 2.6.1.37
   (2-aminoethyl)phosphonic acid zwitterion + pyruvate <=> L-alanine zwitterion + phosphonoacetaldehyde  (intracellular)
   Genes: CL3_22330

2. 2-Phosphonoacetaldehyde phosphonohydrolase (MNXR6727_i), EC 3.11.1.1
   H2O + phosphonoacetaldehyde <=> H(+) + acetaldehyde + phosphate  (intracellular)
   Genes: CL3_22300